universal_model (complicatedZ/CGP): Reactions with no subsystem (part 4 of 6)
Organism: an organism or community that the file does not name
158 reactions and 119 genes.

52. biomass276
   0.0030965 10-Formyltetrahydrofolate + 0.0030965 2-Demethylmenaquinone 8 + 0.0030965 5-Methyltetrahydrofolate + 0.0030965 acyl carrier protein + 0.025011 Peptidoglycan polymer (n subunits) + 0.0030965 Adenosylcobalamin + 0.42793 L-alanine + 0.0030965 S-Adenosyl-L-methionine + 0.2467 L-arginine + 0.20083 L-asparagine + 0.20083 L-aspartate + 40.1102 ATP + 0.0030965 calcium(2+) + 0.0030965 Chloride + 0.010648 cardiolipin (tetraoctadecanoyl, n-C18:0) + 0.010648 cardiolipin (14-methyl-hexadecanoyl, anteiso-C17) + 0.010648 cardiolipin (15-methyl-hexadecanoyl, iso-C17) + 0.0030965 CoA + 0.0030965 Co2+ + 0.025011 core oligosaccharide lipid A + 0.084104 CTP + 0.0030965 Cu2+ + 0.076146 L-cysteine + 0.018912 dATP + 0.013133 dCTP + 0.013133 dGTP + DNA replication + 0.02504 dTDP-L-rhamnose + 0.018912 dTTP + 0.0030965 FAD + 0.0030965 Fe2+ + 0.0030965 Fe3+ + 0.21909 L-glutamine + 0.21909 L-glutamate + 0.50987 Glycine + 0.0030965 Reduced glutathione + 0.13541 GTP + 35.5403 H2O + 0.079264 L-histidine + 0.2418 L-isoleucine + 0.0030965 potassium + 0.02504 KDO(2)-lipid IV(A) with laurate + 0.37539 L-leucine + 0.28544 L-lysine + 0.1278 L-methionine + 0.0030965 magnesium + 0.0030965 Mn2+ + 0.0030965 Menaquinone 8 + 0.0030965 NAD+ + 0.0030965 NADP+ + 0.010648 phosphatidylethanolamine (dioctadecanoyl, n-C18:0) + 0.010648 Phosphatidylethanolamine (14-methyl-hexadecanoyl, anteiso-C17) + 0.010648 Phosphatidylethanolamine (15-methyl-hexadecanoyl, iso-C17) + 0.010648 Phosphatidylglycerol (dioctadecanoyl, n-C18:0) + 0.010648 Phosphatidylglycerol (14-methyl-hexadecanoyl, anteiso-C17) + 0.010648 Phosphatidylglycerol (15-methyl-hexadecanoyl, iso-C17) + 0.15452 L-phenylalanine + 0.0030965 Protoheme + 0.18435 L-proline + Protein biosynthesis + 0.0030965 Putrescine + 0.0030965 Pyridoxal 5-phosphate + 0.0030965 Ubiquinone-8 + 0.0030965 Riboflavin + RNA transcription + 0.17946 L-serine + 0.0030965 Siroheme + 0.0030965 sulfate + 0.0030965 Spermidine + 0.0030965 5,6,7,8-Tetrahydrofolate + 0.0030965 Thiamine diphosphate + 0.21107 L-threonine + 0.047202 L-tryptophan + 0.12068 L-tyrosine + 0.025011 Undecaprenyl diphosphate + 0.090832 UTP + 0.35223 L-valine + 0.0030965 Zinc → 0.025011 Peptidoglycan polymer (n-1 subunits) + 40 ADP + 0.0030965 apoprotein + Produced biomass + 0.0030965 Cobinamide + 0.0030965 5,6-Dimethylbenzimidazole + 40 H+ + 39.9969 phosphate + 0.48461 Diphosphate  (cytosol)

53. biomass498
   0.0030965 10-Formyltetrahydrofolate + 0.0030965 2-Demethylmenaquinone 8 + 0.0030965 5-Methyltetrahydrofolate + 0.0030965 acyl carrier protein + 0.025011 Peptidoglycan polymer (n subunits) + 0.0030965 Adenosylcobalamin + 0.42793 L-alanine + 0.0030965 S-Adenosyl-L-methionine + 0.2467 L-arginine + 0.20083 L-asparagine + 0.20083 L-aspartate + 40.1102 ATP + 0.0030965 calcium(2+) + 0.0030965 Chloride + 0.010648 cardiolipin (tetraoctadecanoyl, n-C18:0) + 0.010648 cardiolipin (14-methyl-hexadecanoyl, anteiso-C17) + 0.010648 cardiolipin (15-methyl-hexadecanoyl, iso-C17) + 0.0030965 CoA + 0.0030965 Co2+ + 0.084104 CTP + 0.0030965 Cu2+ + 0.076146 L-cysteine + 0.010038 dATP + 0.021997 dCTP + 0.021997 dGTP + DNA replication + 0.010038 dTTP + 0.0030965 FAD + 0.0030965 Fe2+ + 0.0030965 Fe3+ + 0.21909 L-glutamine + 0.21909 L-glutamate + 0.50987 Glycine + 0.0030965 Reduced glutathione + 0.13541 GTP + 35.5403 H2O + 0.079264 L-histidine + 0.2418 L-isoleucine + 0.0030965 potassium + 0.37539 L-leucine + 0.28544 L-lysine + 0.1278 L-methionine + 0.0030965 magnesium + 0.0030965 Mn2+ + 0.0030965 Menaquinone 8 + 0.0030965 NAD+ + 0.0030965 NADP+ + 0.010648 phosphatidylethanolamine (dioctadecanoyl, n-C18:0) + 0.010648 Phosphatidylethanolamine (14-methyl-hexadecanoyl, anteiso-C17) + 0.010648 Phosphatidylethanolamine (15-methyl-hexadecanoyl, iso-C17) + 0.010648 Phosphatidylglycerol (dioctadecanoyl, n-C18:0) + 0.010648 Phosphatidylglycerol (14-methyl-hexadecanoyl, anteiso-C17) + 0.010648 Phosphatidylglycerol (15-methyl-hexadecanoyl, iso-C17) + 0.15452 L-phenylalanine + 0.0030965 Protoheme + 0.18435 L-proline + Protein biosynthesis + 0.0030965 Putrescine + 0.0030965 Pyridoxal 5-phosphate + 0.0030965 Ubiquinone-8 + 0.0030965 Riboflavin + RNA transcription + 0.17946 L-serine + 0.0030965 Siroheme + 0.0030965 sulfate + 0.0030965 Spermidine + 0.0030965 5,6,7,8-Tetrahydrofolate + 0.0030965 Thiamine diphosphate + 0.21107 L-threonine + 0.047202 L-tryptophan + 0.12068 L-tyrosine + 0.025011 Undecaprenyl diphosphate + 0.001806 UDP-D-glucuronate + 0.090832 UTP + 0.35223 L-valine + 0.0030965 Zinc + 0.001806 glycerol teichoic acid (n=45), linked, unsubstituted + 0.001806 glycerol teichoic acid (n=45), linked, D-ala substituted + 0.001806 glycerol teichoic acid (n=45), linked, glucose substituted + 0.001885 minor teichoic acid (acetylgalactosamine glucose phosphate, n=30) → 0.025011 Peptidoglycan polymer (n-1 subunits) + 40 ADP + 0.0030965 apoprotein + Produced biomass + 0.0030965 Cobinamide + 0.0030965 5,6-Dimethylbenzimidazole + 40 H+ + 39.9969 phosphate + 0.48459 Diphosphate  (cytosol)

54. biomass253
   0.0030965 10-Formyltetrahydrofolate + 0.0030965 2-Demethylmenaquinone 8 + 0.0030965 5-Methyltetrahydrofolate + 0.0030965 acyl carrier protein + 0.025011 Peptidoglycan polymer (n subunits) + 0.0030965 Adenosylcobalamin + 0.42793 L-alanine + 0.0030965 S-Adenosyl-L-methionine + 0.2467 L-arginine + 0.20083 L-asparagine + 0.20083 L-aspartate + 40.1102 ATP + 0.0030965 calcium(2+) + 0.0030965 Chloride + 0.010648 cardiolipin (tetraoctadecanoyl, n-C18:0) + 0.010648 cardiolipin (14-methyl-hexadecanoyl, anteiso-C17) + 0.010648 cardiolipin (15-methyl-hexadecanoyl, iso-C17) + 0.0030965 CoA + 0.0030965 Co2+ + 0.025011 core oligosaccharide lipid A + 0.084104 CTP + 0.0030965 Cu2+ + 0.076146 L-cysteine + 0.019834 dATP + 0.012212 dCTP + 0.012212 dGTP + DNA replication + 0.02504 dTDP-L-rhamnose + 0.019834 dTTP + 0.0030965 FAD + 0.0030965 Fe2+ + 0.0030965 Fe3+ + 0.21909 L-glutamine + 0.21909 L-glutamate + 0.50987 Glycine + 0.0030965 Reduced glutathione + 0.13541 GTP + 35.5403 H2O + 0.079264 L-histidine + 0.2418 L-isoleucine + 0.0030965 potassium + 0.02504 KDO(2)-lipid IV(A) with laurate + 0.37539 L-leucine + 0.28544 L-lysine + 0.1278 L-methionine + 0.0030965 magnesium + 0.0030965 Mn2+ + 0.0030965 Menaquinone 8 + 0.0030965 NAD+ + 0.0030965 NADP+ + 0.010648 phosphatidylethanolamine (dioctadecanoyl, n-C18:0) + 0.010648 Phosphatidylethanolamine (14-methyl-hexadecanoyl, anteiso-C17) + 0.010648 Phosphatidylethanolamine (15-methyl-hexadecanoyl, iso-C17) + 0.010648 Phosphatidylglycerol (dioctadecanoyl, n-C18:0) + 0.010648 Phosphatidylglycerol (14-methyl-hexadecanoyl, anteiso-C17) + 0.010648 Phosphatidylglycerol (15-methyl-hexadecanoyl, iso-C17) + 0.15452 L-phenylalanine + 0.0030965 Protoheme + 0.18435 L-proline + Protein biosynthesis + 0.0030965 Putrescine + 0.0030965 Pyridoxal 5-phosphate + 0.0030965 Ubiquinone-8 + 0.0030965 Riboflavin + RNA transcription + 0.17946 L-serine + 0.0030965 Siroheme + 0.0030965 sulfate + 0.0030965 Spermidine + 0.0030965 5,6,7,8-Tetrahydrofolate + 0.0030965 Thiamine diphosphate + 0.21107 L-threonine + 0.047202 L-tryptophan + 0.12068 L-tyrosine + 0.025011 Undecaprenyl diphosphate + 0.090832 UTP + 0.35223 L-valine + 0.0030965 Zinc → 0.025011 Peptidoglycan polymer (n-1 subunits) + 40 ADP + 0.0030965 apoprotein + Produced biomass + 0.0030965 Cobinamide + 0.0030965 5,6-Dimethylbenzimidazole + 40 H+ + 39.9969 phosphate + 0.48461 Diphosphate  (cytosol)

55. biomass462
   0.0030965 10-Formyltetrahydrofolate + 0.0030965 2-Demethylmenaquinone 8 + 0.0030965 5-Methyltetrahydrofolate + 0.0030965 acyl carrier protein + 0.025011 Peptidoglycan polymer (n subunits) + 0.0030965 Adenosylcobalamin + 0.42793 L-alanine + 0.0030965 S-Adenosyl-L-methionine + 0.2467 L-arginine + 0.20083 L-asparagine + 0.20083 L-aspartate + 40.1102 ATP + 0.0030965 calcium(2+) + 0.0030965 Chloride + 0.010648 cardiolipin (tetraoctadecanoyl, n-C18:0) + 0.010648 cardiolipin (14-methyl-hexadecanoyl, anteiso-C17) + 0.010648 cardiolipin (15-methyl-hexadecanoyl, iso-C17) + 0.0030965 CoA + 0.0030965 Co2+ + 0.025011 core oligosaccharide lipid A + 0.084104 CTP + 0.0030965 Cu2+ + 0.076146 L-cysteine + 0.011523 dATP + 0.020513 dCTP + 0.020513 dGTP + DNA replication + 0.02504 dTDP-L-rhamnose + 0.011523 dTTP + 0.0030965 FAD + 0.0030965 Fe2+ + 0.0030965 Fe3+ + 0.21909 L-glutamine + 0.21909 L-glutamate + 0.50987 Glycine + 0.0030965 Reduced glutathione + 0.13541 GTP + 35.5403 H2O + 0.079264 L-histidine + 0.2418 L-isoleucine + 0.0030965 potassium + 0.02504 KDO(2)-lipid IV(A) with laurate + 0.37539 L-leucine + 0.28544 L-lysine + 0.1278 L-methionine + 0.0030965 magnesium + 0.0030965 Mn2+ + 0.0030965 Menaquinone 8 + 0.0030965 NAD+ + 0.0030965 NADP+ + 0.010648 phosphatidylethanolamine (dioctadecanoyl, n-C18:0) + 0.010648 Phosphatidylethanolamine (14-methyl-hexadecanoyl, anteiso-C17) + 0.010648 Phosphatidylethanolamine (15-methyl-hexadecanoyl, iso-C17) + 0.010648 Phosphatidylglycerol (dioctadecanoyl, n-C18:0) + 0.010648 Phosphatidylglycerol (14-methyl-hexadecanoyl, anteiso-C17) + 0.010648 Phosphatidylglycerol (15-methyl-hexadecanoyl, iso-C17) + 0.15452 L-phenylalanine + 0.0030965 Protoheme + 0.18435 L-proline + Protein biosynthesis + 0.0030965 Putrescine + 0.0030965 Pyridoxal 5-phosphate + 0.0030965 Ubiquinone-8 + 0.0030965 Riboflavin + RNA transcription + 0.17946 L-serine + 0.0030965 Siroheme + 0.0030965 sulfate + 0.0030965 Spermidine + 0.0030965 5,6,7,8-Tetrahydrofolate + 0.0030965 Thiamine diphosphate + 0.21107 L-threonine + 0.047202 L-tryptophan + 0.12068 L-tyrosine + 0.025011 Undecaprenyl diphosphate + 0.090832 UTP + 0.35223 L-valine + 0.0030965 Zinc → 0.025011 Peptidoglycan polymer (n-1 subunits) + 40 ADP + 0.0030965 apoprotein + Produced biomass + 0.0030965 Cobinamide + 0.0030965 5,6-Dimethylbenzimidazole + 40 H+ + 39.9969 phosphate + 0.48459 Diphosphate  (cytosol)

56. biomass398
   0.0030965 10-Formyltetrahydrofolate + 0.0030965 2-Demethylmenaquinone 8 + 0.0030965 5-Methyltetrahydrofolate + 0.0030965 acyl carrier protein + 0.025011 Peptidoglycan polymer (n subunits) + 0.0030965 Adenosylcobalamin + 0.42793 L-alanine + 0.0030965 S-Adenosyl-L-methionine + 0.2467 L-arginine + 0.20083 L-asparagine + 0.20083 L-aspartate + 40.1102 ATP + 0.0030965 calcium(2+) + 0.0030965 Chloride + 0.010648 cardiolipin (tetraoctadecanoyl, n-C18:0) + 0.010648 cardiolipin (14-methyl-hexadecanoyl, anteiso-C17) + 0.010648 cardiolipin (15-methyl-hexadecanoyl, iso-C17) + 0.0030965 CoA + 0.0030965 Co2+ + 0.025011 core oligosaccharide lipid A + 0.084104 CTP + 0.0030965 Cu2+ + 0.076146 L-cysteine + 0.014177 dATP + 0.017863 dCTP + 0.017863 dGTP + DNA replication + 0.02504 dTDP-L-rhamnose + 0.014177 dTTP + 0.0030965 FAD + 0.0030965 Fe2+ + 0.0030965 Fe3+ + 0.21909 L-glutamine + 0.21909 L-glutamate + 0.50987 Glycine + 0.0030965 Reduced glutathione + 0.13541 GTP + 35.5403 H2O + 0.079264 L-histidine + 0.2418 L-isoleucine + 0.0030965 potassium + 0.02504 KDO(2)-lipid IV(A) with laurate + 0.37539 L-leucine + 0.28544 L-lysine + 0.1278 L-methionine + 0.0030965 magnesium + 0.0030965 Mn2+ + 0.0030965 Menaquinone 8 + 0.0030965 NAD+ + 0.0030965 NADP+ + 0.010648 phosphatidylethanolamine (dioctadecanoyl, n-C18:0) + 0.010648 Phosphatidylethanolamine (14-methyl-hexadecanoyl, anteiso-C17) + 0.010648 Phosphatidylethanolamine (15-methyl-hexadecanoyl, iso-C17) + 0.010648 Phosphatidylglycerol (dioctadecanoyl, n-C18:0) + 0.010648 Phosphatidylglycerol (14-methyl-hexadecanoyl, anteiso-C17) + 0.010648 Phosphatidylglycerol (15-methyl-hexadecanoyl, iso-C17) + 0.15452 L-phenylalanine + 0.0030965 Protoheme + 0.18435 L-proline + Protein biosynthesis + 0.0030965 Putrescine + 0.0030965 Pyridoxal 5-phosphate + 0.0030965 Ubiquinone-8 + 0.0030965 Riboflavin + RNA transcription + 0.17946 L-serine + 0.0030965 Siroheme + 0.0030965 sulfate + 0.0030965 Spermidine + 0.0030965 5,6,7,8-Tetrahydrofolate + 0.0030965 Thiamine diphosphate + 0.21107 L-threonine + 0.047202 L-tryptophan + 0.12068 L-tyrosine + 0.025011 Undecaprenyl diphosphate + 0.090832 UTP + 0.35223 L-valine + 0.0030965 Zinc → 0.025011 Peptidoglycan polymer (n-1 subunits) + 40 ADP + 0.0030965 apoprotein + Produced biomass + 0.0030965 Cobinamide + 0.0030965 5,6-Dimethylbenzimidazole + 40 H+ + 39.9969 phosphate + 0.4846 Diphosphate  (cytosol)

57. biomass509
   0.0030965 10-Formyltetrahydrofolate + 0.0030965 2-Demethylmenaquinone 8 + 0.0030965 5-Methyltetrahydrofolate + 0.0030965 acyl carrier protein + 0.025011 Peptidoglycan polymer (n subunits) + 0.0030965 Adenosylcobalamin + 0.42793 L-alanine + 0.0030965 S-Adenosyl-L-methionine + 0.2467 L-arginine + 0.20083 L-asparagine + 0.20083 L-aspartate + 40.1102 ATP + 0.0030965 calcium(2+) + 0.0030965 Chloride + 0.010648 cardiolipin (tetraoctadecanoyl, n-C18:0) + 0.010648 cardiolipin (14-methyl-hexadecanoyl, anteiso-C17) + 0.010648 cardiolipin (15-methyl-hexadecanoyl, iso-C17) + 0.0030965 CoA + 0.0030965 Co2+ + 0.025011 core oligosaccharide lipid A + 0.084104 CTP + 0.0030965 Cu2+ + 0.076146 L-cysteine + 0.0094743 dATP + 0.02256 dCTP + 0.02256 dGTP + DNA replication + 0.02504 dTDP-L-rhamnose + 0.0094743 dTTP + 0.0030965 FAD + 0.0030965 Fe2+ + 0.0030965 Fe3+ + 0.21909 L-glutamine + 0.21909 L-glutamate + 0.50987 Glycine + 0.0030965 Reduced glutathione + 0.13541 GTP + 35.5403 H2O + 0.079264 L-histidine + 0.2418 L-isoleucine + 0.0030965 potassium + 0.02504 KDO(2)-lipid IV(A) with laurate + 0.37539 L-leucine + 0.28544 L-lysine + 0.1278 L-methionine + 0.0030965 magnesium + 0.0030965 Mn2+ + 0.0030965 Menaquinone 8 + 0.0030965 NAD+ + 0.0030965 NADP+ + 0.010648 phosphatidylethanolamine (dioctadecanoyl, n-C18:0) + 0.010648 Phosphatidylethanolamine (14-methyl-hexadecanoyl, anteiso-C17) + 0.010648 Phosphatidylethanolamine (15-methyl-hexadecanoyl, iso-C17) + 0.010648 Phosphatidylglycerol (dioctadecanoyl, n-C18:0) + 0.010648 Phosphatidylglycerol (14-methyl-hexadecanoyl, anteiso-C17) + 0.010648 Phosphatidylglycerol (15-methyl-hexadecanoyl, iso-C17) + 0.15452 L-phenylalanine + 0.0030965 Protoheme + 0.18435 L-proline + Protein biosynthesis + 0.0030965 Putrescine + 0.0030965 Pyridoxal 5-phosphate + 0.0030965 Ubiquinone-8 + 0.0030965 Riboflavin + RNA transcription + 0.17946 L-serine + 0.0030965 Siroheme + 0.0030965 sulfate + 0.0030965 Spermidine + 0.0030965 5,6,7,8-Tetrahydrofolate + 0.0030965 Thiamine diphosphate + 0.21107 L-threonine + 0.047202 L-tryptophan + 0.12068 L-tyrosine + 0.025011 Undecaprenyl diphosphate + 0.090832 UTP + 0.35223 L-valine + 0.0030965 Zinc → 0.025011 Peptidoglycan polymer (n-1 subunits) + 40 ADP + 0.0030965 apoprotein + Produced biomass + 0.0030965 Cobinamide + 0.0030965 5,6-Dimethylbenzimidazole + 40 H+ + 39.9969 phosphate + 0.48459 Diphosphate  (cytosol)

58. biomass161
   0.0079397 10-Formyltetrahydrofolate + 0.0079397 2-Demethylmenaquinone 8 + 0.0079397 5-Methyltetrahydrofolate + 0.0079397 acyl carrier protein + 0.0018061 Peptidoglycan polymer (n subunits) + 0.0079397 Adenosylcobalamin + 0.0018061 Anteisoheptadecanoyllipoteichoic acid (n=24), linked, unsubstituted + 0.0018061 Anteisoheptadecanoyllipoteichoic acid (n=24), linked, N-acetyl-D-glucosamine + 0.26756 L-alanine + 0.0079397 S-Adenosyl-L-methionine + 0.1934 L-arginine + 0.14833 L-asparagine + 0.14833 L-aspartate + 41.2914 ATP + 0.0079397 calcium(2+) + 0.0079397 Chloride + 0.0085871 cardiolipin (tetraoctadecanoyl, n-C18:0) + 0.0085871 cardiolipin (14-methyl-hexadecanoyl, anteiso-C17) + 0.0085871 cardiolipin (15-methyl-hexadecanoyl, iso-C17) + 0.0079397 CoA + 0.0079397 Co2+ + 0.026124 CTP + 0.0079397 Cu2+ + 0.056954 L-cysteine + 0.015271 dATP + 0.011604 dCTP + 0.011604 dGTP + DNA replication + 0.015271 dTTP + 0.0079397 FAD + 0.0079397 Fe2+ + 0.0079397 Fe3+ + 0.26101 L-glutamine + 0.26101 L-glutamate + 0.40933 Glycine + 0.0079397 Reduced glutathione + 0.042403 GTP + 41.257 H+ + 0.081948 L-histidine + 0.0018061 Isoheptadecanoyllipoteichoic acid (n=24), linked, unsubstituted + 0.0018061 Isoheptadecanoyllipoteichoic acid (n=24), linked, N-acetyl-D-glucosamine + 0.27043 L-isoleucine + 0.0079397 potassium + 0.34746 L-leucine + 0.3237 L-lysine + 0.1135 L-methionine + 0.0079397 magnesium + 0.0079397 Mn2+ + 0.0079397 Menaquinone 8 + 0.0079397 NAD+ + 0.0079397 NADP+ + 0.0085871 phosphatidylethanolamine (dioctadecanoyl, n-C18:0) + 0.0085871 Phosphatidylethanolamine (14-methyl-hexadecanoyl, anteiso-C17) + 0.0085871 Phosphatidylethanolamine (15-methyl-hexadecanoyl, iso-C17) + 0.0085871 Phosphatidylglycerol (dioctadecanoyl, n-C18:0) + 0.0085871 Phosphatidylglycerol (14-methyl-hexadecanoyl, anteiso-C17) + 0.0085871 Phosphatidylglycerol (15-methyl-hexadecanoyl, iso-C17) + 0.17619 L-phenylalanine + 0.0079397 Protoheme + 0.16103 L-proline + Protein biosynthesis + 0.0079397 Putrescine + 0.0079397 Pyridoxal 5-phosphate + 0.0079397 Ubiquinone-8 + 0.0079397 Riboflavin + RNA transcription + 0.21675 L-serine + 0.0079397 Siroheme + 0.0079397 sulfate + 0.0079397 Spermidine + 0.0018061 Stearoyllipoteichoic acid (n=24), linked, unsubstituted + 0.0018061 Stearoyllipoteichoic acid (n=24), linked, N-acetyl-D-glucosamine + 0.0079397 5,6,7,8-Tetrahydrofolate + 0.0079397 Thiamine diphosphate + 0.18684 L-threonine + 0.054496 L-tryptophan + 0.11104 L-tyrosine + 0.0018061 Undecaprenyl diphosphate + 0.001806 UDP-D-glucuronate + 0.028225 UTP + 0.30772 L-valine + 0.0079397 Zinc + 0.0018061 Anteisoheptadecanoyllipoteichoic acid (n=24), linked, glucose substituted + 0.0018061 Isoheptadecanoyllipoteichoic acid (n=24), linked, glucose substituted + 0.0018061 Stearoyllipoteichoic acid (n=24), linked, glucose substituted + 0.0018061 Anteisoheptadecanoyllipoteichoic acid (n=24), linked, D-alanine substituted + 0.0018061 glycerol teichoic acid (n=45), linked, unsubstituted + 0.0018061 glycerol teichoic acid (n=45), linked, D-ala substituted + 0.0018061 glycerol teichoic acid (n=45), linked, glucose substituted + 0.0018061 Isoheptadecanoyllipoteichoic acid (n=24), linked, D-alanine substituted + 0.0018061 Stearoyllipoteichoic acid (n=24), linked, D-alanine substituted + 0.0018061 minor teichoic acid (acetylgalactosamine glucose phosphate, n=30) → 0.0072242 Peptidoglycan polymer (n-1 subunits) + 41.257 ADP + 0.0079397 apoprotein + Produced biomass + 0.0079397 Cobinamide + 0.0079397 5,6-Dimethylbenzimidazole + 45.354 H2O + 41.2491 phosphate + 0.1849 Diphosphate  (cytosol)

59. biomass193
   0.0079397 10-Formyltetrahydrofolate + 0.0079397 2-Demethylmenaquinone 8 + 0.0079397 5-Methyltetrahydrofolate + 0.0079397 acyl carrier protein + 0.0018061 Peptidoglycan polymer (n subunits) + 0.0079397 Adenosylcobalamin + 0.0018061 Anteisoheptadecanoyllipoteichoic acid (n=24), linked, unsubstituted + 0.0018061 Anteisoheptadecanoyllipoteichoic acid (n=24), linked, N-acetyl-D-glucosamine + 0.26756 L-alanine + 0.0079397 S-Adenosyl-L-methionine + 0.1934 L-arginine + 0.14833 L-asparagine + 0.14833 L-aspartate + 41.2914 ATP + 0.0079397 calcium(2+) + 0.0079397 Chloride + 0.0085871 cardiolipin (tetraoctadecanoyl, n-C18:0) + 0.0085871 cardiolipin (14-methyl-hexadecanoyl, anteiso-C17) + 0.0085871 cardiolipin (15-methyl-hexadecanoyl, iso-C17) + 0.0079397 CoA + 0.0079397 Co2+ + 0.026124 CTP + 0.0079397 Cu2+ + 0.056954 L-cysteine + 0.014081 dATP + 0.012794 dCTP + 0.012794 dGTP + DNA replication + 0.014081 dTTP + 0.0079397 FAD + 0.0079397 Fe2+ + 0.0079397 Fe3+ + 0.26101 L-glutamine + 0.26101 L-glutamate + 0.40933 Glycine + 0.0079397 Reduced glutathione + 0.042403 GTP + 41.257 H+ + 0.081948 L-histidine + 0.0018061 Isoheptadecanoyllipoteichoic acid (n=24), linked, unsubstituted + 0.0018061 Isoheptadecanoyllipoteichoic acid (n=24), linked, N-acetyl-D-glucosamine + 0.27043 L-isoleucine + 0.0079397 potassium + 0.34746 L-leucine + 0.3237 L-lysine + 0.1135 L-methionine + 0.0079397 magnesium + 0.0079397 Mn2+ + 0.0079397 Menaquinone 8 + 0.0079397 NAD+ + 0.0079397 NADP+ + 0.0085871 phosphatidylethanolamine (dioctadecanoyl, n-C18:0) + 0.0085871 Phosphatidylethanolamine (14-methyl-hexadecanoyl, anteiso-C17) + 0.0085871 Phosphatidylethanolamine (15-methyl-hexadecanoyl, iso-C17) + 0.0085871 Phosphatidylglycerol (dioctadecanoyl, n-C18:0) + 0.0085871 Phosphatidylglycerol (14-methyl-hexadecanoyl, anteiso-C17) + 0.0085871 Phosphatidylglycerol (15-methyl-hexadecanoyl, iso-C17) + 0.17619 L-phenylalanine + 0.0079397 Protoheme + 0.16103 L-proline + Protein biosynthesis + 0.0079397 Putrescine + 0.0079397 Pyridoxal 5-phosphate + 0.0079397 Ubiquinone-8 + 0.0079397 Riboflavin + RNA transcription + 0.21675 L-serine + 0.0079397 Siroheme + 0.0079397 sulfate + 0.0079397 Spermidine + 0.0018061 Stearoyllipoteichoic acid (n=24), linked, unsubstituted + 0.0018061 Stearoyllipoteichoic acid (n=24), linked, N-acetyl-D-glucosamine + 0.0079397 5,6,7,8-Tetrahydrofolate + 0.0079397 Thiamine diphosphate + 0.18684 L-threonine + 0.054496 L-tryptophan + 0.11104 L-tyrosine + 0.0018061 Undecaprenyl diphosphate + 0.028225 UTP + 0.30772 L-valine + 0.0079397 Zinc + 0.0018061 Anteisoheptadecanoyllipoteichoic acid (n=24), linked, glucose substituted + 0.0018061 Isoheptadecanoyllipoteichoic acid (n=24), linked, glucose substituted + 0.0018061 Stearoyllipoteichoic acid (n=24), linked, glucose substituted + 0.0018061 Anteisoheptadecanoyllipoteichoic acid (n=24), linked, D-alanine substituted + 0.0018061 glycerol teichoic acid (n=45), linked, unsubstituted + 0.0018061 glycerol teichoic acid (n=45), linked, D-ala substituted + 0.0018061 glycerol teichoic acid (n=45), linked, glucose substituted + 0.0018061 Isoheptadecanoyllipoteichoic acid (n=24), linked, D-alanine substituted + 0.0018061 Stearoyllipoteichoic acid (n=24), linked, D-alanine substituted + 0.0018061 minor teichoic acid (acetylgalactosamine glucose phosphate, n=30) → 0.0072242 Peptidoglycan polymer (n-1 subunits) + 41.257 ADP + 0.0079397 apoprotein + Produced biomass + 0.0079397 Cobinamide + 0.0079397 5,6-Dimethylbenzimidazole + 45.354 H2O + 41.2491 phosphate + 0.18489 Diphosphate  (cytosol)

60. biomass513
   0.0030965 10-Formyltetrahydrofolate + 0.0030965 2-Demethylmenaquinone 8 + 0.0030965 5-Methyltetrahydrofolate + 0.0030965 acyl carrier protein + 0.025011 Peptidoglycan polymer (n subunits) + 0.0030965 Adenosylcobalamin + 0.42793 L-alanine + 0.0030965 S-Adenosyl-L-methionine + 0.2467 L-arginine + 0.20083 L-asparagine + 0.20083 L-aspartate + 40.1102 ATP + 0.0030965 calcium(2+) + 0.0030965 Chloride + 0.010648 cardiolipin (tetraoctadecanoyl, n-C18:0) + 0.010648 cardiolipin (14-methyl-hexadecanoyl, anteiso-C17) + 0.010648 cardiolipin (15-methyl-hexadecanoyl, iso-C17) + 0.0030965 CoA + 0.0030965 Co2+ + 0.025011 core oligosaccharide lipid A + 0.084104 CTP + 0.0030965 Cu2+ + 0.076146 L-cysteine + 0.0092623 dATP + 0.022772 dCTP + 0.022772 dGTP + DNA replication + 0.02504 dTDP-L-rhamnose + 0.0092623 dTTP + 0.0030965 FAD + 0.0030965 Fe2+ + 0.0030965 Fe3+ + 0.21909 L-glutamine + 0.21909 L-glutamate + 0.50987 Glycine + 0.0030965 Reduced glutathione + 0.13541 GTP + 35.5403 H2O + 0.079264 L-histidine + 0.2418 L-isoleucine + 0.0030965 potassium + 0.02504 KDO(2)-lipid IV(A) with laurate + 0.37539 L-leucine + 0.28544 L-lysine + 0.1278 L-methionine + 0.0030965 magnesium + 0.0030965 Mn2+ + 0.0030965 Menaquinone 8 + 0.0030965 NAD+ + 0.0030965 NADP+ + 0.010648 phosphatidylethanolamine (dioctadecanoyl, n-C18:0) + 0.010648 Phosphatidylethanolamine (14-methyl-hexadecanoyl, anteiso-C17) + 0.010648 Phosphatidylethanolamine (15-methyl-hexadecanoyl, iso-C17) + 0.010648 Phosphatidylglycerol (dioctadecanoyl, n-C18:0) + 0.010648 Phosphatidylglycerol (14-methyl-hexadecanoyl, anteiso-C17) + 0.010648 Phosphatidylglycerol (15-methyl-hexadecanoyl, iso-C17) + 0.15452 L-phenylalanine + 0.0030965 Protoheme + 0.18435 L-proline + Protein biosynthesis + 0.0030965 Putrescine + 0.0030965 Pyridoxal 5-phosphate + 0.0030965 Ubiquinone-8 + 0.0030965 Riboflavin + RNA transcription + 0.17946 L-serine + 0.0030965 Siroheme + 0.0030965 sulfate + 0.0030965 Spermidine + 0.0030965 5,6,7,8-Tetrahydrofolate + 0.0030965 Thiamine diphosphate + 0.21107 L-threonine + 0.047202 L-tryptophan + 0.12068 L-tyrosine + 0.025011 Undecaprenyl diphosphate + 0.090832 UTP + 0.35223 L-valine + 0.0030965 Zinc → 0.025011 Peptidoglycan polymer (n-1 subunits) + 40 ADP + 0.0030965 apoprotein + Produced biomass + 0.0030965 Cobinamide + 0.0030965 5,6-Dimethylbenzimidazole + 40 H+ + 39.9969 phosphate + 0.48459 Diphosphate  (cytosol)

61. biomass447
   0.0030965 10-Formyltetrahydrofolate + 0.0030965 2-Demethylmenaquinone 8 + 0.0030965 5-Methyltetrahydrofolate + 0.0030965 acyl carrier protein + 0.025011 Peptidoglycan polymer (n subunits) + 0.0030965 Adenosylcobalamin + 0.42793 L-alanine + 0.0030965 S-Adenosyl-L-methionine + 0.2467 L-arginine + 0.20083 L-asparagine + 0.20083 L-aspartate + 40.1102 ATP + 0.0030965 calcium(2+) + 0.0030965 Chloride + 0.010648 cardiolipin (tetraoctadecanoyl, n-C18:0) + 0.010648 cardiolipin (14-methyl-hexadecanoyl, anteiso-C17) + 0.010648 cardiolipin (15-methyl-hexadecanoyl, iso-C17) + 0.0030965 CoA + 0.0030965 Co2+ + 0.084104 CTP + 0.0030965 Cu2+ + 0.076146 L-cysteine + 0.012142 dATP + 0.019896 dCTP + 0.019896 dGTP + DNA replication + 0.012142 dTTP + 0.0030965 FAD + 0.0030965 Fe2+ + 0.0030965 Fe3+ + 0.21909 L-glutamine + 0.21909 L-glutamate + 0.50987 Glycine + 0.0030965 Reduced glutathione + 0.13541 GTP + 35.5403 H2O + 0.079264 L-histidine + 0.2418 L-isoleucine + 0.0030965 potassium + 0.37539 L-leucine + 0.28544 L-lysine + 0.1278 L-methionine + 0.0030965 magnesium + 0.0030965 Mn2+ + 0.0030965 Menaquinone 8 + 0.0030965 NAD+ + 0.0030965 NADP+ + 0.010648 phosphatidylethanolamine (dioctadecanoyl, n-C18:0) + 0.010648 Phosphatidylethanolamine (14-methyl-hexadecanoyl, anteiso-C17) + 0.010648 Phosphatidylethanolamine (15-methyl-hexadecanoyl, iso-C17) + 0.010648 Phosphatidylglycerol (dioctadecanoyl, n-C18:0) + 0.010648 Phosphatidylglycerol (14-methyl-hexadecanoyl, anteiso-C17) + 0.010648 Phosphatidylglycerol (15-methyl-hexadecanoyl, iso-C17) + 0.15452 L-phenylalanine + 0.0030965 Protoheme + 0.18435 L-proline + Protein biosynthesis + 0.0030965 Putrescine + 0.0030965 Pyridoxal 5-phosphate + 0.0030965 Ubiquinone-8 + 0.0030965 Riboflavin + RNA transcription + 0.17946 L-serine + 0.0030965 Siroheme + 0.0030965 sulfate + 0.0030965 Spermidine + 0.0030965 5,6,7,8-Tetrahydrofolate + 0.0030965 Thiamine diphosphate + 0.21107 L-threonine + 0.047202 L-tryptophan + 0.12068 L-tyrosine + 0.025011 Undecaprenyl diphosphate + 0.090832 UTP + 0.35223 L-valine + 0.0030965 Zinc + 0.001806 glycerol teichoic acid (n=45), linked, unsubstituted + 0.001806 glycerol teichoic acid (n=45), linked, D-ala substituted + 0.001806 glycerol teichoic acid (n=45), linked, glucose substituted + 0.001885 minor teichoic acid (acetylgalactosamine glucose phosphate, n=30) → 0.025011 Peptidoglycan polymer (n-1 subunits) + 40 ADP + 0.0030965 apoprotein + Produced biomass + 0.0030965 Cobinamide + 0.0030965 5,6-Dimethylbenzimidazole + 40 H+ + 39.9969 phosphate + 0.48459 Diphosphate  (cytosol)

62. biomass086
   0.0079397 10-Formyltetrahydrofolate + 0.0079397 2-Demethylmenaquinone 8 + 0.0079397 5-Methyltetrahydrofolate + 0.0079397 acyl carrier protein + 0.0018061 Peptidoglycan polymer (n subunits) + 0.0079397 Adenosylcobalamin + 0.0018061 Anteisoheptadecanoyllipoteichoic acid (n=24), linked, unsubstituted + 0.0018061 Anteisoheptadecanoyllipoteichoic acid (n=24), linked, N-acetyl-D-glucosamine + 0.26756 L-alanine + 0.0079397 S-Adenosyl-L-methionine + 0.1934 L-arginine + 0.14833 L-asparagine + 0.14833 L-aspartate + 41.2914 ATP + 0.0079397 calcium(2+) + 0.0079397 Chloride + 0.0085871 cardiolipin (tetraoctadecanoyl, n-C18:0) + 0.0085871 cardiolipin (14-methyl-hexadecanoyl, anteiso-C17) + 0.0085871 cardiolipin (15-methyl-hexadecanoyl, iso-C17) + 0.0079397 CoA + 0.0079397 Co2+ + 0.026124 CTP + 0.0079397 Cu2+ + 0.056954 L-cysteine + 0.016927 dATP + 0.0099503 dCTP + 0.0099503 dGTP + DNA replication + 0.016927 dTTP + 0.0079397 FAD + 0.0079397 Fe2+ + 0.0079397 Fe3+ + 0.26101 L-glutamine + 0.26101 L-glutamate + 0.40933 Glycine + 0.0079397 Reduced glutathione + 0.042403 GTP + 41.257 H+ + 0.081948 L-histidine + 0.0018061 Isoheptadecanoyllipoteichoic acid (n=24), linked, unsubstituted + 0.0018061 Isoheptadecanoyllipoteichoic acid (n=24), linked, N-acetyl-D-glucosamine + 0.27043 L-isoleucine + 0.0079397 potassium + 0.34746 L-leucine + 0.3237 L-lysine + 0.1135 L-methionine + 0.0079397 magnesium + 0.0079397 Mn2+ + 0.0079397 Menaquinone 8 + 0.0079397 NAD+ + 0.0079397 NADP+ + 0.0085871 phosphatidylethanolamine (dioctadecanoyl, n-C18:0) + 0.0085871 Phosphatidylethanolamine (14-methyl-hexadecanoyl, anteiso-C17) + 0.0085871 Phosphatidylethanolamine (15-methyl-hexadecanoyl, iso-C17) + 0.0085871 Phosphatidylglycerol (dioctadecanoyl, n-C18:0) + 0.0085871 Phosphatidylglycerol (14-methyl-hexadecanoyl, anteiso-C17) + 0.0085871 Phosphatidylglycerol (15-methyl-hexadecanoyl, iso-C17) + 0.17619 L-phenylalanine + 0.0079397 Protoheme + 0.16103 L-proline + Protein biosynthesis + 0.0079397 Putrescine + 0.0079397 Pyridoxal 5-phosphate + 0.0079397 Ubiquinone-8 + 0.0079397 Riboflavin + RNA transcription + 0.21675 L-serine + 0.0079397 Siroheme + 0.0079397 sulfate + 0.0079397 Spermidine + 0.0018061 Stearoyllipoteichoic acid (n=24), linked, unsubstituted + 0.0018061 Stearoyllipoteichoic acid (n=24), linked, N-acetyl-D-glucosamine + 0.0079397 5,6,7,8-Tetrahydrofolate + 0.0079397 Thiamine diphosphate + 0.18684 L-threonine + 0.054496 L-tryptophan + 0.11104 L-tyrosine + 0.0018061 Undecaprenyl diphosphate + 0.028225 UTP + 0.30772 L-valine + 0.0079397 Zinc + 0.0018061 Anteisoheptadecanoyllipoteichoic acid (n=24), linked, glucose substituted + 0.0018061 Isoheptadecanoyllipoteichoic acid (n=24), linked, glucose substituted + 0.0018061 Stearoyllipoteichoic acid (n=24), linked, glucose substituted + 0.0018061 Anteisoheptadecanoyllipoteichoic acid (n=24), linked, D-alanine substituted + 0.0018061 glycerol teichoic acid (n=45), linked, unsubstituted + 0.0018061 glycerol teichoic acid (n=45), linked, D-ala substituted + 0.0018061 glycerol teichoic acid (n=45), linked, glucose substituted + 0.0018061 Isoheptadecanoyllipoteichoic acid (n=24), linked, D-alanine substituted + 0.0018061 Stearoyllipoteichoic acid (n=24), linked, D-alanine substituted + 0.0018061 minor teichoic acid (acetylgalactosamine glucose phosphate, n=30) → 0.0072242 Peptidoglycan polymer (n-1 subunits) + 41.257 ADP + 0.0079397 apoprotein + Produced biomass + 0.0079397 Cobinamide + 0.0079397 5,6-Dimethylbenzimidazole + 45.354 H2O + 41.2491 phosphate + 0.1849 Diphosphate  (cytosol)

63. sn-glycerol 3-phosphate:quinone oxidoreductase (SNG3PQOR)
   Glycerol 3-phosphate + Chinone ⇌ Dihydroxyacetone phosphate + Hydroquinone  (cytosol)
   Genes: WP_004638303.1 or WP_004639390.1

64. ATP synthase (four protons for one ATP) (ATPS4), EC 3.6.3.14
   ADP [cytosol] + 4 H+ [extracellular space] + phosphate [cytosol] → ATP [cytosol] + H2O [cytosol] + 3 H+ [cytosol]
   Genes: g.210980.CDS.697 and g.210980.CDS.121 and g.210980.CDS.154 and unknown gene and g.210980.CDS.699 and g.210980.CDS.774 and g.210980.CDS.925 and g.210980.CDS.311 and g.210980.CDS.783

65. cytochrome oxidase bd (ubiquinol-8: 2 protons) (CYTBD), EC 1.10.3.14
   2 H+ [cytosol] + 0.5 O2 [cytosol] + Ubiquinol-8 [cytosol] → H2O [cytosol] + 2 H+ [extracellular space] + Ubiquinone-8 [cytosol]
   Genes: g.210980.CDS.1822 and g.210980.CDS.1491

66. formate dehydrogenase (quinone-8: 2 protons) (FDH2), EC 1.1.5.6
   Formate [cytosol] + 3 H+ [cytosol] + Ubiquinone-8 [cytosol] → CO2 [cytosol] + 2 H+ [extracellular space] + Ubiquinol-8 [cytosol]
   Genes: unknown gene and g.210980.CDS.549 and unknown genes

67. Nitrate reductase (Ubiquinol-8) (NO3R1), EC 1.7.99.4
   2 H+ [cytosol] + Ubiquinol-8 [cytosol] + Nitrate [cytosol] → H2O [cytosol] + 2 H+ [extracellular space] + Ubiquinone-8 [cytosol] + Nitrite [cytosol]
   Genes: g.210980.CDS.118 or (unknown gene and g.210980.CDS.124 and (g.210980.CDS.508 or g.210980.CDS.966) and unknown gene)

68. nitrite Reductase (NADH) (NTRIR2x), EC 1.7.1.15
   5 H+ + 3 NADH + Nitrite → 2 H2O + 3 NAD+ + Ammonium  (cytosol)
   Genes: 575584.3.1099_49.peg or 575584.3.1100_49.peg

69. Nitrite reductase (NADP) (NTRIR2y), EC 1.7.1.4
   5 H+ + 3 NADPH + Nitrite → 2 H2O + 3 NADP+ + Ammonium  (cytosol)
   Genes: 575584.3.1099_49.peg or 575584.3.1100_49.peg

70. Cytochrome c nitrite reductase (NTRIR5), EC 1.7.2.2
   6 Ferricytochrome c + 2 H2O + Ammonium ⇌ 6 Ferrocytochrome C + 8 H+ + Nitrite  (cytosol)
   Genes: g.210980.CDS.61 or g.210980.CDS.837 or g.210980.CDS.2285

71. cytochrome-c oxidase (2 protons) (CYO1b), EC 1.9.3.1
   2 Ferrocytochrome C + 2 H+ + 0.5 O2 → 2 Ferricytochrome c + H2O  (cytosol)
   Genes: Bacillus_subtilis_B_1__.RAST.CDS.2165 or Bacillus_subtilis_B_1__.RAST.CDS.2168 or Bacillus_subtilis_B_1__.RAST.CDS.2166 or Bacillus_subtilis_B_1__.RAST.CDS.2167

72. Cytochrome-c reductase (menaquinol 7: 3 protons) (CYOR3), EC 1.10.2.2
   2 Ferricytochrome c [cytosol] + H+ [cytosol] + Menaquinol 7 [cytosol] ⇌ 2 Ferrocytochrome C [cytosol] + 3 H+ [extracellular space] + Menaquinone 7 [cytosol]
   Genes: Bacillus_subtilis_B_1__.RAST.CDS.3027 and Bacillus_subtilis_B_1__.RAST.CDS.3028 and Bacillus_subtilis_B_1__.RAST.CDS.3029

73. cytochrome-c oxidase (H+/e- = 2) (CYOO3), EC 1.9.3.1
   2 Ferrocytochrome C [cytosol] + 6 H+ [cytosol] + 0.5 O2 [cytosol] → 2 Ferricytochrome c [cytosol] + H2O [cytosol] + 4 H+ [extracellular space]
   Genes: Bacillus_subtilis_B_1__.RAST.CDS.2167 and Bacillus_subtilis_B_1__.RAST.CDS.2165 and Bacillus_subtilis_B_1__.RAST.CDS.2166 and Bacillus_subtilis_B_1__.RAST.CDS.2168

74. Cytochrome-c reductase (menaquinol 7: 3 protons), periplasmatic (CYOR3pp)
   2 Ferricytochrome c [cytosol] + H+ [cytosol] + Menaquinol 7 [cytosol] ⇌ 2 Ferrocytochrome C [cytosol] + 3 H+ [periplasm] + Menaquinone 7 [cytosol]

75. cytochrome-c oxidase (H+/e- = 2), periplasmatic (CYOO3pp)
   2 Ferrocytochrome C [cytosol] + 6 H+ [cytosol] + 0.5 O2 [cytosol] → 2 Ferricytochrome c [cytosol] + H2O [cytosol] + 4 H+ [periplasm]

76. menaquinol oxidase (7:2 protons) (CYTB_B3), EC 1.10.3.12
   4 H+ [cytosol] + 0.5 O2 [cytosol] + Menaquinol 7 [cytosol] → H2O [cytosol] + 4 H+ [extracellular space] + Menaquinone 7 [cytosol]
   Genes: Bacillus_subtilis_B_1__.RAST.CDS.385 and Bacillus_subtilis_B_1__.RAST.CDS.383 and Bacillus_subtilis_B_1__.RAST.CDS.384 and Bacillus_subtilis_B_1__.RAST.CDS.386

77. formate dehydrogenase (quinone-8: 2 protons), periplasmatic (FDH2pp)
   Formate [cytosol] + 3 H+ [cytosol] + Ubiquinone-8 [cytosol] → CO2 [cytosol] + 2 H+ [periplasm] + Ubiquinol-8 [cytosol]

78. Nitrate reductase (Ubiquinol-8), periplasmatic (NO3R1pp)
   2 H+ [cytosol] + Ubiquinol-8 [cytosol] + Nitrate [cytosol] → H2O [cytosol] + 2 H+ [periplasm] + Ubiquinone-8 [cytosol] + Nitrite [cytosol]

79. NADH dehydrogenase (ubiquinone-8 & 3.5 protons) (NADH6), EC 1.6.5.3
   4.5 H+ [cytosol] + NADH [cytosol] + Ubiquinone-8 [cytosol] → 3.5 H+ [extracellular space] + NAD+ [cytosol] + Ubiquinol-8 [cytosol]
   Genes: g.29565.CDS.4424

80. Respiratory nitrate reductase, periplasmic (Ubiquinol), periplasmatic (NO3rPuqpp)
   Nitrate [periplasm] + Ubiquinol-8 [cytosol] → H2O [periplasm] + Ubiquinone-8 [cytosol] + Nitrite [periplasm]

81. Ammonia-forming cytochrome c nitrite reductase, periplasmic (Menaquinol), periplasmatic (NO2rPmqpp)
   2 H+ [periplasm] + 3 Menaquinol 8 [cytosol] + Nitrite [periplasm] → 2 H2O [periplasm] + 3 Menaquinone 8 [cytosol] + Ammonium [periplasm]